# Microbial metabolism in diverse environments - Burkholderia sp. KJ006 (part 1 of 3)
KEGG pathway buk01120
Organism: Burkholderia sp. KJ006 (Prokaryotes > Bacteria > Betaproteobacteria > Burkholderia)
The steps and any description are KEGG's general ones. This genome's genes are matched to them by orthology.
Class: Pathway map

Pentose phosphate pathway (Pentose phosphate cycle) (module M00004, complete in this genome):
(1) beta-D-Glucose 6-phosphate <=> D-Glucono-1,5-lactone 6-phosphate. beta-D-Glucose 6-phosphate + NADP+ <=> D-Glucono-1,5-lactone 6-phosphate + NADPH + H+ (R02736, EC 1.1.1.363, 1.1.1.49). Catalysed by glucose-6-phosphate 1-dehydrogenase: MYA_0854, MYA_3234. Alternatively: beta-D-Glucose 6-phosphate + NAD+ <=> D-Glucono-1,5-lactone 6-phosphate + NADH + H+ (R10907, EC 1.1.1.363). Catalysed by glucose-6-phosphate 1-dehydrogenase: MYA_0854, MYA_3234.
(2) D-Glucono-1,5-lactone 6-phosphate <=> 6-Phospho-D-gluconate. D-Glucono-1,5-lactone 6-phosphate + H2O <=> 6-Phospho-D-gluconate (R02035, EC 3.1.1.31). Catalysed by 6-phosphogluconolactonase: MYA_0853; 6-phosphogluconolactonase: MYA_1968, MYA_2120.
(3) 6-Phospho-D-gluconate <=> D-Ribulose 5-phosphate. 6-Phospho-D-gluconate + NADP+ <=> D-Ribulose 5-phosphate + CO2 + NADPH + H+ (R01528, EC 1.1.1.44). Catalysed by 6-phosphogluconate dehydrogenase: MYA_4027. Alternatively: 6-Phospho-D-gluconate + NAD+ <=> D-Ribulose 5-phosphate + CO2 + NADH + H+ (R10221, EC 1.1.1.343). Catalysed by 6-phosphogluconate dehydrogenase: MYA_4027.
(4) D-Ribulose 5-phosphate <=> D-Xylulose 5-phosphate (R01529, EC 5.1.3.1). Catalysed by ribulose-phosphate 3-epimerase: MYA_0449.
(5) From the product of step 3: D-Ribulose 5-phosphate <=> D-Ribose 5-phosphate. D-Ribose 5-phosphate <=> D-Ribulose 5-phosphate (R01056, EC 5.3.1.6). Catalysed by ribose 5-phosphate isomerase A: MYA_1389.
(6) D-Ribose 5-phosphate + D-Xylulose 5-phosphate <=> Sedoheptulose 7-phosphate + D-Glyceraldehyde 3-phosphate. Sedoheptulose 7-phosphate + D-Glyceraldehyde 3-phosphate <=> D-Ribose 5-phosphate + D-Xylulose 5-phosphate (R01641, EC 2.2.1.1). Catalysed by transketolase: MYA_0552, MYA_4873.
(7) Sedoheptulose 7-phosphate + D-Glyceraldehyde 3-phosphate <=> D-Erythrose 4-phosphate + D-Fructose 6-phosphate (R08575, EC 2.2.1.2). Catalysed by transaldolase: MYA_2133.
(8) D-Erythrose 4-phosphate + D-Xylulose 5-phosphate <=> D-Fructose 6-phosphate + D-Glyceraldehyde 3-phosphate. D-Fructose 6-phosphate + D-Glyceraldehyde 3-phosphate <=> D-Erythrose 4-phosphate + D-Xylulose 5-phosphate (R01067, EC 2.2.1.1). Catalysed by transketolase: MYA_0552, MYA_4873.
(9) D-Fructose 6-phosphate <=> alpha-D-Glucose 6-phosphate. alpha-D-Glucose 6-phosphate <=> D-Fructose 6-phosphate (R13199, EC 5.3.1.9). Catalysed by glucose-6-phosphate isomerase: MYA_1718.
(10) alpha-D-Glucose 6-phosphate <=> beta-D-Glucose 6-phosphate (R02739, EC 5.3.1.9). Catalysed by glucose-6-phosphate isomerase: MYA_1718.

Benzoate degradation, benzoate => catechol / methylbenzoate => methylcatechol (module M00551, complete in this genome):
(1) Benzoate <=> (1R,6S)-1,6-Dihydroxycyclohexa-2,4-diene-1-carboxylate. Benzoate + NADH + H+ + Oxygen <=> (1R,6S)-1,6-Dihydroxycyclohexa-2,4-diene-1-carboxylate + NAD+ (R05621, EC 1.14.12.10). Catalysed by benzoate/toluate 1,2-dioxygenase subunit alpha: MYA_5338; benzoate/toluate 1,2-dioxygenase subunit beta: MYA_5339; benzoate/toluate 1,2-dioxygenase reductase component: MYA_5340.
(2) (1R,6S)-1,6-Dihydroxycyclohexa-2,4-diene-1-carboxylate <=> Catechol. (1R,6S)-1,6-Dihydroxycyclohexa-2,4-diene-1-carboxylate + NAD+ <=> Catechol + NADH + CO2 + H+ (R00813, EC 1.3.1.25). Catalysed by dihydroxycyclohexadiene carboxylate dehydrogenase: MYA_5341.
(3) New starting compound: Toluate <=> cis-1,2-Dihydroxy-4-methylcyclohexa-3,5-diene-1-carboxylate. Toluate + Oxygen + NADH + H+ <=> cis-1,2-Dihydroxy-4-methylcyclohexa-3,5-diene-1-carboxylate + NAD+ (R05290, EC 1.14.12.-). Catalysed by benzoate/toluate 1,2-dioxygenase subunit alpha: MYA_5338; benzoate/toluate 1,2-dioxygenase subunit beta: MYA_5339; benzoate/toluate 1,2-dioxygenase reductase component: MYA_5340.
(4) cis-1,2-Dihydroxy-4-methylcyclohexa-3,5-diene-1-carboxylate <=> 4-Methylcatechol. cis-1,2-Dihydroxy-4-methylcyclohexa-3,5-diene-1-carboxylate + NAD+ <=> 4-Methylcatechol + CO2 + NADH + H+ (R05292, EC 1.3.1.67). Catalysed by dihydroxycyclohexadiene carboxylate dehydrogenase: MYA_5341.
(5) New starting compound: o-Toluate <=> 1,2-Dihydroxy-6-methylcyclohexa-3,5-dienecarboxylate. o-Toluate + Oxygen + NADH + H+ <=> 1,2-Dihydroxy-6-methylcyclohexa-3,5-dienecarboxylate + NAD+ (R05428, EC 1.14.12.-). Catalysed by benzoate/toluate 1,2-dioxygenase subunit alpha: MYA_5338; benzoate/toluate 1,2-dioxygenase subunit beta: MYA_5339; benzoate/toluate 1,2-dioxygenase reductase component: MYA_5340.
(6) 1,2-Dihydroxy-6-methylcyclohexa-3,5-dienecarboxylate <=> 2,3-Dihydroxytoluene. 1,2-Dihydroxy-6-methylcyclohexa-3,5-dienecarboxylate + NAD+ <=> 2,3-Dihydroxytoluene + NADH + CO2 + H+ (R05314, EC 1.3.1.68). Catalysed by dihydroxycyclohexadiene carboxylate dehydrogenase: MYA_5341.
(7) New starting compound: m-Methylbenzoate <=> 1,6-Dihydroxy-5-methylcyclohexa-2,4-dienecarboxylate. m-Methylbenzoate + NADH + Oxygen + H+ <=> 1,6-Dihydroxy-5-methylcyclohexa-2,4-dienecarboxylate + NAD+ (R05665, EC 1.14.12.-). Catalysed by benzoate/toluate 1,2-dioxygenase subunit alpha: MYA_5338; benzoate/toluate 1,2-dioxygenase subunit beta: MYA_5339; benzoate/toluate 1,2-dioxygenase reductase component: MYA_5340.
(8) 1,6-Dihydroxy-5-methylcyclohexa-2,4-dienecarboxylate <=> 2,3-Dihydroxytoluene. 1,6-Dihydroxy-5-methylcyclohexa-2,4-dienecarboxylate + NAD+ <=> 2,3-Dihydroxytoluene + CO2 + NADH + H+ (R05309, EC 1.3.1.-). Catalysed by dihydroxycyclohexadiene carboxylate dehydrogenase: MYA_5341.

Methylcitrate cycle (module M00982, complete in this genome):
(1) Oxaloacetate + Propanoyl-CoA <=> 2-Methylcitrate. 2-Methylcitrate + CoA <=> Propanoyl-CoA + Oxaloacetate + H2O (R00931, EC 2.3.3.5). Catalysed by 2-methylcitrate synthase: MYA_3314.
(2) 2-Methylcitrate <=> 2-Methyl-trans-aconitate. 2-Methylcitrate <=> 2-Methyl-trans-aconitate + H2O (R11263, EC 4.2.1.117). Catalysed by 2-methylcitrate dehydratase (2-methyl-trans-aconitate forming): MYA_3313.
(3) 2-Methyl-trans-aconitate <=> (Z)-But-2-ene-1,2,3-tricarboxylate (R11264, EC 5.3.3.-). Catalysed by 2-methylaconitate isomerase: MYA_3312.
- Alternative to steps 2-3: 2-Methylcitrate <=> (Z)-But-2-ene-1,2,3-tricarboxylate. 2-Methylcitrate <=> (Z)-But-2-ene-1,2,3-tricarboxylate + H2O (R04424, EC 4.2.1.79). Catalysed by 2-methylcitrate dehydratase: MYA_4048.
(4) (Z)-But-2-ene-1,2,3-tricarboxylate <=> (2S,3R)-3-Hydroxybutane-1,2,3-tricarboxylate. (2S,3R)-3-Hydroxybutane-1,2,3-tricarboxylate <=> (Z)-But-2-ene-1,2,3-tricarboxylate + H2O (R04425, EC 4.2.1.99). Catalysed by aconitate hydratase 2 / 2-methylisocitrate dehydratase: MYA_5230; aconitate hydratase A / 2-methylisocitrate dehydratase: MYA_4047.
(5) (2S,3R)-3-Hydroxybutane-1,2,3-tricarboxylate <=> Succinate. (2S,3R)-3-Hydroxybutane-1,2,3-tricarboxylate <=> Pyruvate + Succinate (R00409, EC 4.1.3.30). Catalysed by isocitrate/methylisocitrate lyase: MYA_1833, MYA_4215; methylisocitrate lyase: MYA_3315.
(6) Succinate <=> Fumarate. Quinone + Succinate <=> Hydroquinone + Fumarate (R02164, EC 1.3.5.1). Catalysed by succinate dehydrogenase flavoprotein subunit: MYA_4055; succinate dehydrogenase iron-sulfur subunit: MYA_4056, MYA_5334; succinate dehydrogenase cytochrome b subunit: MYA_4053; succinate dehydrogenase membrane anchor subunit: MYA_4054.
(7) Fumarate <=> (S)-Malate. (S)-Malate <=> Fumarate + H2O (R01082, EC 4.2.1.2). Catalysed by fumarate hydratase, class I: MYA_1987; fumarate hydratase, class II: MYA_0982.
(8) (S)-Malate <=> Oxaloacetate. (S)-Malate + NAD+ <=> Oxaloacetate + NADH + H+ (R00342, EC 1.1.1.37). Catalysed by malate dehydrogenase: MYA_3423, MYA_4051.

Trans-cinnamate degradation, trans-cinnamate => acetyl-CoA (module M00545, complete in this genome):
(1) trans-Cinnamate <=> cis-3-(3-Carboxyethenyl)-3,5-cyclohexadiene-1,2-diol. Reaction R06783. No gene is listed for this step.
(2) cis-3-(3-Carboxyethenyl)-3,5-cyclohexadiene-1,2-diol <=> trans-2,3-Dihydroxycinnamate. Reaction R06785. No gene is listed for this step.
(3) From the substrate of step 1: trans-Cinnamate => trans-3-Hydroxycinnamate. Reaction R06781. No gene is listed for this step.
(4) trans-3-Hydroxycinnamate <=> trans-2,3-Dihydroxycinnamate. trans-3-Hydroxycinnamate + Oxygen + NADH + H+ <=> trans-2,3-Dihydroxycinnamate + H2O + NAD+ (R06787, EC 1.14.13.127). Catalysed by 3-(3-hydroxy-phenyl)propionate hydroxylase: MYA_0708, MYA_5006, MYA_5137.
(5) trans-2,3-Dihydroxycinnamate <=> 2-Hydroxy-6-ketononatrienedioate. trans-2,3-Dihydroxycinnamate + Oxygen <=> 2-Hydroxy-6-ketononatrienedioate (R06788, EC 1.13.11.16). Catalysed by 2,3-dihydroxyphenylpropionate 1,2-dioxygenase: MYA_5005.
(6) 2-Hydroxy-6-ketononatrienedioate <=> 2-Hydroxy-2,4-pentadienoate. 2-Hydroxy-6-ketononatrienedioate + H2O <=> 2-Hydroxy-2,4-pentadienoate + Fumarate (R06789, EC 3.7.1.14). Catalysed by 2-hydroxy-6-oxonona-2,4-dienedioate hydrolase: MYA_5000.
(7) 2-Hydroxy-2,4-pentadienoate <=> 4-Hydroxy-2-oxopentanoate. 2-Hydroxy-2,4-pentadienoate + H2O <=> 4-Hydroxy-2-oxopentanoate (R02601, EC 4.2.1.80). Catalysed by 2-keto-4-pentenoate hydratase: MYA_5004.
(8) 4-Hydroxy-2-oxopentanoate <=> Acetaldehyde. Acetaldehyde + Pyruvate <=> 4-Hydroxy-2-oxopentanoate (R00750, EC 4.1.3.39). Catalysed by 4-hydroxy 2-oxovalerate aldolase: MYA_5002.
(9) Acetaldehyde <=> Acetyl-CoA. Acetaldehyde + CoA + NAD+ <=> Acetyl-CoA + NADH + H+ (R00228, EC 1.2.1.10). Catalysed by acetaldehyde dehydrogenase: MYA_5003.

Homoprotocatechuate degradation, homoprotocatechuate => 2-oxohept-3-enedioate (module M00533, complete in this genome):
(1) 3,4-Dihydroxyphenylacetate <=> 2-Hydroxy-5-carboxymethylmuconate semialdehyde. 3,4-Dihydroxyphenylacetate + Oxygen <=> 2-Hydroxy-5-carboxymethylmuconate semialdehyde (R03303, EC 1.13.11.15). Catalysed by 3,4-dihydroxyphenylacetate 2,3-dioxygenase: MYA_4418.
(2) 2-Hydroxy-5-carboxymethylmuconate semialdehyde <=> 5-Carboxymethyl-2-hydroxymuconate. 2-Hydroxy-5-carboxymethylmuconate semialdehyde + NAD+ + H2O <=> 5-Carboxymethyl-2-hydroxymuconate + NADH + H+ (R04418, EC 1.2.1.60). Catalysed by 5-carboxymethyl-2-hydroxymuconic-semialdehyde dehydrogenase: MYA_4419.
(3) 5-Carboxymethyl-2-hydroxymuconate <=> 5-Carboxy-2-oxohept-3-enedioate (R04379, EC 5.3.3.10). Catalysed by 5-carboxymethyl-2-hydroxymuconate isomerase: MYA_4417.
(4) 5-Carboxy-2-oxohept-3-enedioate <=> 2-Hydroxyhepta-2,4-dienedioate. 5-Carboxy-2-oxohept-3-enedioate <=> 2-Hydroxyhepta-2,4-dienedioate + CO2 (R04380, EC 4.1.1.68). Catalysed by 5-oxopent-3-ene-1,2,5-tricarboxylate decarboxylase / 2-hydroxyhepta-2,4-diene-1,7-dioate isomerase: MYA_4420.
(5) 2-Hydroxyhepta-2,4-dienedioate <=> 2-Oxohept-3-enedioate. 2-Oxohept-3-enedioate <=> 2-Hydroxyhepta-2,4-dienedioate (R04134, EC 5.3.3.-). Catalysed by 5-oxopent-3-ene-1,2,5-tricarboxylate decarboxylase / 2-hydroxyhepta-2,4-diene-1,7-dioate isomerase: MYA_4420.

Entner-Doudoroff pathway, glucose-6P => glyceraldehyde-3P + pyruvate (module M00008, complete in this genome):
(1) beta-D-Glucose 6-phosphate <=> D-Glucono-1,5-lactone 6-phosphate. Reaction R02736 (MYA_0854, MYA_3234), as in step 1 of module M00004.
(2) D-Glucono-1,5-lactone 6-phosphate <=> 6-Phospho-D-gluconate. Reaction R02035 (MYA_0853, MYA_1968, MYA_2120), as in step 2 of module M00004.
(3) 6-Phospho-D-gluconate <=> 2-Dehydro-3-deoxy-6-phospho-D-gluconate. 6-Phospho-D-gluconate <=> 2-Dehydro-3-deoxy-6-phospho-D-gluconate + H2O (R02036, EC 4.2.1.12). Catalysed by phosphogluconate dehydratase: MYA_0571.
(4) 2-Dehydro-3-deoxy-6-phospho-D-gluconate <=> D-Glyceraldehyde 3-phosphate + Pyruvate (R05605, EC 4.1.2.14). Catalysed by 2-dehydro-3-deoxyphosphogluconate aldolase / (4S)-4-hydroxy-2-oxoglutarate aldolase: MYA_0572.

Assimilatory sulfate reduction, sulfate => H2S (module M00176, complete in this genome):
(1) Sulfate <=> Adenylyl sulfate. ATP + Sulfate <=> Diphosphate + Adenylyl sulfate (R00529, EC 2.7.7.4). Catalysed by sulfate adenylyltransferase subunit 1: MYA_2242; sulfate adenylyltransferase subunit 2: MYA_2243.
(2) Adenylyl sulfate <=> 3'-Phosphoadenylyl sulfate. ATP + Adenylyl sulfate <=> ADP + 3'-Phosphoadenylyl sulfate (R00509, EC 2.7.1.25). Catalysed by adenylylsulfate kinase: MYA_0675.
(3) 3'-Phosphoadenylyl sulfate <=> Sulfite. Thioredoxin + 3'-Phosphoadenylyl sulfate <=> Thioredoxin disulfide + Sulfite + Adenosine 3',5'-bisphosphate (R02021, EC 1.8.4.8). Catalysed by phosphoadenosine phosphosulfate reductase: MYA_2244.
(4) Sulfite <=> Hydrogen sulfide. Hydrogen sulfide + 3 NADP+ + 3 H2O <=> Sulfite + 3 NADPH + 3 H+ (R00858, EC 1.8.1.2). Catalysed by sulfite reductase (NADPH) flavoprotein alpha-component: MYA_4174; sulfite reductase (NADPH) hemoprotein beta-component: MYA_2246.

Dissimilatory nitrate reduction, nitrate => ammonia (module M00530, complete in this genome):
(1) Nitrate <=> Nitrite. Nitrite + Acceptor + H2O <=> Nitrate + Reduced acceptor (R00798, EC 1.7.99.-). Catalysed by nitrate reductase / nitrite oxidoreductase, alpha subunit: MYA_5213; nitrate reductase / nitrite oxidoreductase, beta subunit: MYA_5214; nitrate reductase gamma subunit: MYA_5216. Alternatively: Nitrate + Hydroquinone <=> Nitrite + Quinone + H2O (R09497, EC 1.7.5.1). Catalysed by nitrate reductase / nitrite oxidoreductase, alpha subunit: MYA_5213; nitrate reductase / nitrite oxidoreductase, beta subunit: MYA_5214; nitrate reductase gamma subunit: MYA_5216.
(2) Nitrite <=> Ammonia. Ammonia + 3 NAD+ + 2 H2O <=> Nitrite + 3 NADH + 3 H+ (R00787, EC 1.7.1.15). Catalysed by nitrite reductase (NADH) large subunit: MYA_4172; nitrite reductase (NADH) small subunit: MYA_4173.

Phosphate acetyltransferase-acetate kinase pathway, acetyl-CoA => acetate (module M00579, complete in this genome):
(1) Acetyl-CoA <=> Acetyl phosphate. Acetyl-CoA + Orthophosphate <=> CoA + Acetyl phosphate (R00230, EC 2.3.1.8). Catalysed by phosphate acetyltransferase: MYA_4979.
(2) Acetyl phosphate <=> Acetate. ATP + Acetate <=> ADP + Acetyl phosphate (R00315, EC 2.7.2.1). Catalysed by acetate kinase: MYA_4978, MYA_5691.

Reductive pentose phosphate cycle (Calvin cycle) (module M00165, partly present):
(1) CO2 + D-Ribulose 1,5-bisphosphate <=> 3-Phospho-D-glycerate. Reaction R00024. No gene is listed for this step.
(2) 3-Phospho-D-glycerate <=> 3-Phospho-D-glyceroyl phosphate. ATP + 3-Phospho-D-glycerate <=> ADP + 3-Phospho-D-glyceroyl phosphate (R01512, EC 2.7.2.3). Catalysed by phosphoglycerate kinase: MYA_2392.
(3) 3-Phospho-D-glyceroyl phosphate <=> D-Glyceraldehyde 3-phosphate. D-Glyceraldehyde 3-phosphate + Orthophosphate + NAD+ <=> 3-Phospho-D-glyceroyl phosphate + NADH + H+ (R01061, EC 1.2.1.12). Catalysed by glyceraldehyde 3-phosphate dehydrogenase (phosphorylating): MYA_0553.
(4) D-Glyceraldehyde 3-phosphate <=> Glycerone phosphate (R01015, EC 5.3.1.1). Catalysed by triosephosphate isomerase (TIM): MYA_2043.
(5) D-Glyceraldehyde 3-phosphate + Glycerone phosphate <=> D-Fructose 1,6-bisphosphate. D-Fructose 1,6-bisphosphate <=> Glycerone phosphate + D-Glyceraldehyde 3-phosphate (R01068, EC 4.1.2.13). Catalysed by fructose-bisphosphate aldolase, class II: MYA_2390.
(6) D-Fructose 1,6-bisphosphate <=> D-Fructose 6-phosphate. D-Fructose 1,6-bisphosphate + H2O <=> D-Fructose 6-phosphate + Orthophosphate (R00762, EC 3.1.3.11). Catalysed by fructose-1,6-bisphosphatase I: MYA_0903.
(7) D-Fructose 6-phosphate + D-Glyceraldehyde 3-phosphate <=> D-Erythrose 4-phosphate + D-Xylulose 5-phosphate. Reaction R01067 (MYA_0552, MYA_4873), as in step 8 of module M00004.
(8) D-Erythrose 4-phosphate + Glycerone phosphate <=> Sedoheptulose 1,7-bisphosphate. Sedoheptulose 1,7-bisphosphate <=> Glycerone phosphate + D-Erythrose 4-phosphate (R01829, EC 4.1.2.13). Catalysed by fructose-bisphosphate aldolase, class II: MYA_2390.
(9) From the product of step 7: D-Erythrose 4-phosphate + D-Fructose 6-phosphate <=> Sedoheptulose 7-phosphate + D-Glyceraldehyde 3-phosphate. Reaction R08575 (MYA_2133), as in step 7 of module M00004.
(10) From the product of step 8: Sedoheptulose 1,7-bisphosphate <=> Sedoheptulose 7-phosphate. Reaction R01845. No gene is listed for this step.
(11) Sedoheptulose 7-phosphate + D-Glyceraldehyde 3-phosphate <=> D-Ribose 5-phosphate + D-Xylulose 5-phosphate. Reaction R01641 (MYA_0552, MYA_4873), as in step 6 of module M00004.
(12) D-Ribose 5-phosphate <=> D-Ribulose 5-phosphate. Reaction R01056 (MYA_1389), as in step 5 of module M00004.
(13) From the product of step 11: D-Xylulose 5-phosphate <=> D-Ribulose 5-phosphate. Reaction R01529 (MYA_0449), as in step 4 of module M00004.
(14) D-Ribulose 5-phosphate <=> D-Ribulose 1,5-bisphosphate. Reaction R01523. No gene is listed for this step.

Reductive citrate cycle (Arnon-Buchanan cycle) (module M00173, partly present):
(1) Acetyl-CoA <=> Pyruvate. Reaction R01196 or R10866. No gene is listed for this step.
(2) Pyruvate <=> Phosphoenolpyruvate. ATP + Pyruvate + H2O <=> AMP + Phosphoenolpyruvate + Orthophosphate (R00199, EC 2.7.9.2). Catalysed by pyruvate, water dikinase: MYA_1785.
(3) Phosphoenolpyruvate <=> Oxaloacetate. Orthophosphate + Oxaloacetate <=> H2O + Phosphoenolpyruvate + CO2 (R00345, EC 4.1.1.31). Catalysed by phosphoenolpyruvate carboxylase: MYA_2198.
(4) Oxaloacetate <=> (S)-Malate. Reaction R00342 (MYA_3423, MYA_4051), as in step 8 of module M00982.
(5) (S)-Malate <=> Fumarate. Reaction R01082 (MYA_1987, MYA_0982), as in step 7 of module M00982.
(6) Fumarate <=> Succinate. Reaction R02164 (MYA_4055, MYA_4056, MYA_5334, MYA_4053, MYA_4054), as in step 6 of module M00982.
(7) Succinate <=> Succinyl-CoA. ATP + Succinate + CoA <=> ADP + Orthophosphate + Succinyl-CoA (R00405, EC 6.2.1.5). Catalysed by succinyl-CoA synthetase alpha subunit: MYA_2412; succinyl-CoA synthetase beta subunit: MYA_2413.
(8) Succinyl-CoA <=> 2-Oxoglutarate. Reaction R01197. No gene is listed for this step.
(9) 2-Oxoglutarate <=> Isocitrate. Isocitrate + NADP+ <=> 2-Oxoglutarate + CO2 + NADPH + H+ (R00267, EC 1.1.1.42). Catalysed by isocitrate dehydrogenase: MYA_2288, MYA_2289.
(10) Isocitrate <=> cis-Aconitate. Isocitrate <=> cis-Aconitate + H2O (R01900, EC 4.2.1.3). Catalysed by aconitate hydratase: MYA_4047; aconitate hydratase 2 / 2-methylisocitrate dehydratase: MYA_5230.
(11) cis-Aconitate <=> Citrate. Citrate <=> cis-Aconitate + H2O (R01325, EC 4.2.1.3). Catalysed by aconitate hydratase: MYA_4047; aconitate hydratase 2 / 2-methylisocitrate dehydratase: MYA_5230.
(12) Citrate <=> (3S)-Citryl-CoA. Reaction R01322. No gene is listed for this step.
(13) (3S)-Citryl-CoA <=> Oxaloacetate + Acetyl-CoA. Reaction R00354. No gene is listed for this step.

Phenylacetate degradation, phenylaxetate => acetyl-CoA/succinyl-CoA (module M00878, partly present):
(1) Phenylacetic acid <=> Phenylacetyl-CoA. ATP + Phenylacetic acid + CoA <=> AMP + Diphosphate + Phenylacetyl-CoA (R02539, EC 6.2.1.30). Catalysed by phenylacetate-CoA ligase: MYA_0452, MYA_4150.
(2) Phenylacetyl-CoA <=> 2-(1,2-Epoxy-1,2-dihydrophenyl)acetyl-CoA. Phenylacetyl-CoA + Oxygen + NADPH + H+ <=> 2-(1,2-Epoxy-1,2-dihydrophenyl)acetyl-CoA + H2O + NADP+ (R09838, EC 1.14.13.149). Catalysed by ring-1,2-phenylacetyl-CoA epoxidase subunit PaaA: MYA_0252; ring-1,2-phenylacetyl-CoA epoxidase subunit PaaB: MYA_0251; ring-1,2-phenylacetyl-CoA epoxidase subunit PaaC: MYA_0250; ring-1,2-phenylacetyl-CoA epoxidase subunit PaaD: MYA_0249; ring-1,2-phenylacetyl-CoA epoxidase subunit PaaE: MYA_0248.
(3) 2-(1,2-Epoxy-1,2-dihydrophenyl)acetyl-CoA <=> 2-Oxepin-2(3H)-ylideneacetyl-CoA (R09837, EC 5.3.3.18). Catalysed by 2-(1,2-epoxy-1,2-dihydrophenyl)acetyl-CoA isomerase: MYA_0454.
(4) 2-Oxepin-2(3H)-ylideneacetyl-CoA <=> 3-Oxo-5,6-dehydrosuberyl-CoA semialdehyde. Reaction R09836. No gene is listed for this step.
(5) 3-Oxo-5,6-dehydrosuberyl-CoA semialdehyde <=> 3-Oxo-5,6-dehydrosuberyl-CoA. Reaction R09820. No gene is listed for this step.
(6) 3-Oxo-5,6-dehydrosuberyl-CoA <=> 5-Carboxy-2-pentenoyl-CoA. 3-Oxo-5,6-dehydrosuberyl-CoA + CoA <=> 5-Carboxy-2-pentenoyl-CoA + Acetyl-CoA (R09839, EC 2.3.1.223). Catalysed by 2-(1,2-epoxy-1,2-dihydrophenyl)acetyl-CoA isomerase: MYA_0454.
(7) 5-Carboxy-2-pentenoyl-CoA <=> (3S)-3-Hydroxyadipyl-CoA. 5-Carboxy-2-pentenoyl-CoA + H2O <=> (3S)-3-Hydroxyadipyl-CoA (R06942, EC 4.2.1.17). Catalysed by enoyl-CoA hydratase: MYA_0457, MYA_2671.
(8) (3S)-3-Hydroxyadipyl-CoA <=> 3-Oxoadipyl-CoA. (3S)-3-Hydroxyadipyl-CoA + NAD+ <=> 3-Oxoadipyl-CoA + NADH + H+ (R06941, EC 1.1.1.157). Catalysed by 3-hydroxybutyryl-CoA dehydrogenase: MYA_4149, MYA_5198.
(9) 3-Oxoadipyl-CoA <=> Succinyl-CoA. Succinyl-CoA + Acetyl-CoA <=> CoA + 3-Oxoadipyl-CoA (R00829, EC 2.3.1.16, 2.3.1.174). Catalysed by acetyl-CoA acyltransferase: MYA_2476; 3-oxoadipyl-CoA thiolase: MYA_0455, MYA_3225.

Ectoine biosynthesis, aspartate => ectoine (module M00033, partly present):
(1) L-Aspartate <=> 4-Phospho-L-aspartate. ATP + L-Aspartate <=> ADP + 4-Phospho-L-aspartate (R00480, EC 2.7.2.4). Catalysed by aspartate kinase: MYA_1857.
(2) 4-Phospho-L-aspartate <=> L-Aspartate 4-semialdehyde. L-Aspartate 4-semialdehyde + Orthophosphate + NADP+ <=> 4-Phospho-L-aspartate + NADPH + H+ (R02291, EC 1.2.1.11). Catalysed by aspartate-semialdehyde dehydrogenase: MYA_4702.
(3) L-Aspartate 4-semialdehyde <=> L-2,4-Diaminobutanoate. L-Glutamate + L-Aspartate 4-semialdehyde <=> 2-Oxoglutarate + L-2,4-Diaminobutanoate (R06977, EC 2.6.1.76). Catalysed by diaminobutyrate-2-oxoglutarate transaminase: MYA_5594.
(4) L-2,4-Diaminobutanoate <=> N(gamma)-Acetyldiaminobutyrate. Reaction R06978. No gene is listed for this step.
(5) N(gamma)-Acetyldiaminobutyrate <=> Ectoine. Reaction R06979. No gene is listed for this step.

Catechol ortho-cleavage, catechol => 3-oxoadipate (module M00568, partly present):
(1) Catechol <=> cis,cis-Muconate. Catechol + Oxygen <=> cis,cis-Muconate (R00817, EC 1.13.11.1). Catalysed by catechol 1,2-dioxygenase: MYA_3859, MYA_5337.
(2) cis,cis-Muconate <=> (S)-5-Oxo-2,5-dihydrofuran-2-acetate. Reaction R06989. No gene is listed for this step.
(3) (S)-5-Oxo-2,5-dihydrofuran-2-acetate <=> 2-Oxo-2,3-dihydrofuran-5-acetate (R06990, EC 5.3.3.4). Catalysed by muconolactone D-isomerase: MYA_3858.
(4) 2-Oxo-2,3-dihydrofuran-5-acetate <=> 3-Oxoadipate. 2-Oxo-2,3-dihydrofuran-5-acetate + H2O <=> 3-Oxoadipate (R02991, EC 3.1.1.24). Catalysed by 3-oxoadipate enol-lactonase: MYA_3398, MYA_5025.

Dimethylsulfoniopropionate (DMSP) degradation, demethylation pathway, DMSP => methanethiol (module M00990, partly present):
(1) S,S-Dimethyl-beta-propiothetin <=> 3-(Methylthio)propanoate. Reaction R10333. No gene is listed for this step.
(2) 3-(Methylthio)propanoate <=> 3-(Methylthio)propanoyl-CoA. ATP + 3-(Methylthio)propanoate + CoA <=> AMP + Diphosphate + 3-(Methylthio)propanoyl-CoA (R10820, EC 6.2.1.44). Catalysed by 3-(methylthio)propionyl---CoA ligase: MYA_1707, MYA_4371, MYA_5033.
(3) 3-(Methylthio)propanoyl-CoA <=> 3-(Methylthio)acryloyl-CoA. 3-(Methylthio)propanoyl-CoA + Acceptor <=> 3-(Methylthio)acryloyl-CoA + Reduced acceptor (R11130, EC 1.3.99.41). Catalysed by 3-(methylsulfanyl)propanoyl-CoA dehydrogenase: MYA_2478, MYA_4661, MYA_5196.
(4) 3-(Methylthio)acryloyl-CoA <=> Methanethiol + Acetaldehyde. Reaction R10936. No gene is listed for this step.

Further reactions:
- Acetyl-CoA <=> Malonyl-CoA. ATP + Acetyl-CoA + HCO3- <=> ADP + Orthophosphate + Malonyl-CoA (R00742, EC 6.4.1.2). Catalysed by acetyl-CoA carboxylase, biotin carboxylase subunit: MYA_0520, MYA_3513; acetyl-CoA carboxylase carboxyl transferase subunit alpha: MYA_1860; acetyl-CoA carboxylase carboxyl transferase subunit beta: MYA_4694; acetyl-CoA carboxylase biotin carboxyl carrier protein: MYA_0521, MYA_3514.
- 3-Hydroxypropionyl-CoA <=> Propenoyl-CoA. 3-Hydroxypropionyl-CoA <=> Propenoyl-CoA + H2O (R03045, EC 4.2.1.17). Catalysed by enoyl-CoA hydratase: MYA_0457, MYA_2671.
- Crotonoyl-CoA <=> (S)-3-Hydroxybutanoyl-CoA. (S)-3-Hydroxybutanoyl-CoA <=> Crotonoyl-CoA + H2O (R03026, EC 4.2.1.17). Catalysed by enoyl-CoA hydratase: MYA_0457, MYA_2671.
- (S)-3-Hydroxybutanoyl-CoA <=> Acetoacetyl-CoA. (S)-3-Hydroxybutanoyl-CoA + NAD+ <=> Acetoacetyl-CoA + NADH + H+ (R01975, EC 1.1.1.35). Catalysed by 3-hydroxyacyl-CoA dehydrogenase: MYA_1706, MYA_2477, MYA_2637.
- Acetoacetyl-CoA <=> Acetyl-CoA. 2 Acetyl-CoA <=> CoA + Acetoacetyl-CoA (R00238, EC 2.3.1.16, 2.3.1.9). Catalysed by acetyl-CoA C-acetyltransferase: MYA_0455, MYA_1579, MYA_1705, MYA_2534, MYA_3697, MYA_5109; acetyl-CoA acyltransferase: MYA_2476.
- Catechol <=> 2-Hydroxymuconate semialdehyde. Catechol + Oxygen <=> 2-Hydroxymuconate semialdehyde (R00816, EC 1.13.11.2). Catalysed by catechol 2,3-dioxygenase: MYA_5134.
- 2-Hydroxymuconate <=> gamma-Oxalocrotonate (R03966, EC 5.3.2.6). Catalysed by 4-oxalocrotonate tautomerase: MYA_3937.
- 4-Methylcatechol <=> 2-Hydroxy-5-methyl-cis,cis-muconic semialdehyde. 4-Methylcatechol + Oxygen <=> 2-Hydroxy-5-methyl-cis,cis-muconic semialdehyde (R05295, EC 1.13.11.2). Catalysed by catechol 2,3-dioxygenase: MYA_5134.
- 2-Hydroxy-5-methyl-cis,cis-muconate <=> 2-Oxo-5-methyl-cis-muconate (R05389, EC 5.3.2.6). Catalysed by 4-oxalocrotonate tautomerase: MYA_3937.
- Acetoacetyl-CoA <=> (R)-3-Hydroxybutanoyl-CoA. (R)-3-Hydroxybutanoyl-CoA + NADP+ <=> Acetoacetyl-CoA + NADPH + H+ (R01977, EC 1.1.1.36). Catalysed by acetoacetyl-CoA reductase: MYA_1578, MYA_2533, MYA_5688.
- Oxaloacetate + Acetyl-CoA <=> Citrate. Citrate + CoA <=> Acetyl-CoA + H2O + Oxaloacetate (R00351, EC 2.3.3.1, 2.3.3.5). Catalysed by citrate synthase: MYA_2297, MYA_4058; 2-methylcitrate synthase: MYA_3314.
- Isocitrate <=> Oxalosuccinate. Isocitrate + NADP+ <=> Oxalosuccinate + NADPH + H+ (R01899, EC 1.1.1.42). Catalysed by isocitrate dehydrogenase: MYA_2288, MYA_2289.
- Oxalosuccinate <=> 2-Oxoglutarate. Oxalosuccinate <=> 2-Oxoglutarate + CO2 (R00268, EC 1.1.1.42). Catalysed by isocitrate dehydrogenase: MYA_2288, MYA_2289.
- 2-Oxoglutarate <=> L-Glutamate. L-Glutamate + NADP+ + H2O <=> 2-Oxoglutarate + Ammonia + NADPH + H+ (R00248, EC 1.4.1.13, 1.4.1.3). Catalysed by glutamate dehydrogenase (NAD(P)+): MYA_0577; glutamate synthase (NADPH) large chain: MYA_0323; glutamate synthase (NADPH) small chain: MYA_0324.
- 5-Oxopentanoate <=> Glutarate. 5-Oxopentanoate + NAD+ + H2O <=> Glutarate + NADH + H+ (R02401, EC 1.2.1.20). Catalysed by succinate-semialdehyde dehydrogenase / glutarate-semialdehyde dehydrogenase: MYA_3220, MYA_4253, MYA_4274, MYA_5139, MYA_5830.
- Glutarate <=> Glutaryl-CoA. Glutarate + Succinyl-CoA <=> Glutaryl-CoA + Succinate (R13035, EC 2.8.3.-). Catalysed by glutaryl-CoA transferase: MYA_1244.
